SRR9220567.asm1 (Gibbons-Lab/2021_microbiome_course_data): Purine and Pyrimidine Biosynthesis
Organism: an organism or community that the file does not name
31 reactions and 35 genes.
The model file names no subsystems; reactions are grouped by the subsystem or pathway that their identifiers have in BiGG, VMH, KEGG or MetaCyc, so a group may be only a fragment of its pathway.

1. Phosphoribosylaminoimidazole carboxylase (mutase rxn), EC 5.4.99.18
   5-amino-1-(5-phospho-D-ribosyl)imidazole-4-carboxylate <=> 5-phosphoribosyl-5-carboxyaminoimidazole  (cytosol)
   Genes: k141_352_31

2. Aminoimidazole riboside kinase
   Aminoimidazole-riboside + ATP => ADP + 5-amino-1-(5-phospho-D-ribosyl)imidazole + 3 H+  (cytosol)
   Genes: k141_312_87

3. Phosphoribosylaminoimidazole carboxylase, EC 6.3.4.18
   5-amino-1-(5-phospho-D-ribosyl)imidazole + ATP + Bicarbonate => 5-phosphoribosyl-5-carboxyaminoimidazole + ADP + H+ + Phosphate  (cytosol)
   Genes: k141_352_32

4. Aspartate carbamoyltransferase, EC 2.1.3.2
   L-Aspartate + Carbamoyl phosphate => N-Carbamoyl-L-aspartate + H+ + Phosphate  (cytosol)
   Genes: k141_486_112 or k141_65_104 or (k141_486_111 and k141_486_112)

5. Dihydroorotase, EC 3.5.2.3
   (S)-Dihydroorotate + H2O <=> N-Carbamoyl-L-aspartate + H+  (cytosol)
   Genes: k141_22_15 or k141_352_93 or k141_486_112 or k141_524_133

6. CTP synthase (glutamine), EC 6.3.4.2
   ATP + L-Glutamine + H2O + UTP => ADP + CTP + L-Glutamate + 2 H+ + Phosphate  (cytosol)
   Genes: k141_492_2

7. Dihydoorotic acid dehydrogenase (quinone8)
   (S)-Dihydroorotate + Ubiquinone-8 => Orotate + Ubiquinol-8  (cytosol)
   Genes: k141_25_37

8. Orotate phosphoribosyltransferase, EC 2.4.2.10
   Orotidine 5'-phosphate + Diphosphate <=> Orotate + 5-Phospho-alpha-D-ribose 1-diphosphate  (cytosol)
   Genes: k141_417_48

9. Glutamine phosphoribosyldiphosphate amidotransferase, EC 2.4.2.14
   L-Glutamine + H2O + 5-Phospho-alpha-D-ribose 1-diphosphate => L-Glutamate + Diphosphate + 5-Phospho-beta-D-ribosylamine  (cytosol)
   Genes: k141_98_43

10. Phosphoribosylglycinamide synthase, EC 6.3.4.13
   ATP + Glycine + 5-Phospho-beta-D-ribosylamine <=> ADP + N1-(5-Phospho-D-ribosyl)glycinamide + H+ + Phosphate  (cytosol)
   Genes: k141_485_2

11. Phosphoribosylglycinamide formyltransferase, EC 2.1.2.2
   10-Formyltetrahydrofolate + N1-(5-Phospho-D-ribosyl)glycinamide <=> N2-Formyl-N1-(5-phospho-D-ribosyl)glycinamide + H+ + 5,6,7,8-Tetrahydrofolate  (cytosol)
   Genes: k141_152_113 or k141_285_19 or k141_485_2

12. Phosphoribosylformylglycinamidine synthase, EC 6.3.5.3
   ATP + N2-Formyl-N1-(5-phospho-D-ribosyl)glycinamide + L-Glutamine + H2O => ADP + 2-(Formamido)-N1-(5-phospho-D-ribosyl)acetamidine + L-Glutamate + 2 H+ + Phosphate  (cytosol)
   Genes: k141_285_78

13. Phosphoribosylaminoimidazole synthase, EC 6.3.3.1
   ATP + 2-(Formamido)-N1-(5-phospho-D-ribosyl)acetamidine => ADP + 5-amino-1-(5-phospho-D-ribosyl)imidazole + H+ + Phosphate  (cytosol)
   Genes: k141_285_18 or k141_485_2

14. Phosphoribosylaminoimidazolecarboxamide formyltransferase, EC 2.1.2.3
   10-Formyltetrahydrofolate + 5-Amino-1-(5-Phospho-D-ribosyl)imidazole-4-carboxamide <=> 5-Formamido-1-(5-phospho-D-ribosyl)imidazole-4-carboxamide + 5,6,7,8-Tetrahydrofolate  (cytosol)
   Genes: k141_485_1

15. IMP cyclohydrolase, EC 2.1.2.3, 3.5.4.10
   H2O + IMP <=> 5-Formamido-1-(5-phospho-D-ribosyl)imidazole-4-carboxamide  (cytosol)
   Genes: k141_485_1

16. GAR transformylase-T, EC 2.1.2.-
   ATP + Formate + N1-(5-Phospho-D-ribosyl)glycinamide => ADP + N2-Formyl-N1-(5-phospho-D-ribosyl)glycinamide + H+ + Phosphate  (cytosol)
   Genes: k141_152_113 or k141_285_19

17. Dihydroorotic acid (menaquinone-8)
   (S)-Dihydroorotate + Menaquinone 8 => Menaquinol 8 + Orotate  (cytosol)
   Genes: k141_25_37

18. Dihydoorotic acid dehydrogenase  irreversible, EC 1.3.99.11
   (S)-Dihydroorotate + O2 => Hydrogen peroxide + Orotate  (cytosol)
   Genes: k141_223_127 or k141_25_37

19. Orotidine-5'-phosphate decarboxylase, EC 4.1.1.23
   H+ + Orotidine 5'-phosphate => CO2 + UMP  (cytosol)
   Genes: k141_326_34 or k141_417_48

20. Phosphoribosylaminoimidazolesuccinocarboxamide synthase, EC 6.3.2.6
   5-amino-1-(5-phospho-D-ribosyl)imidazole-4-carboxylate + L-Aspartate + ATP => (S)-2-[5-Amino-1-(5-phospho-D-ribosyl)imidazole-4-carboxamido]succinate + ADP + H+ + Phosphate  (cytosol)
   Genes: k141_55_52

21. Adenylosuccinate lyase, EC 4.3.2.2
   (S)-2-[5-Amino-1-(5-phospho-D-ribosyl)imidazole-4-carboxamido]succinate <=> 5-Amino-1-(5-Phospho-D-ribosyl)imidazole-4-carboxamide + Fumarate  (cytosol)
   Genes: k141_524_63

22. Adenylsuccinate lyase, EC 4.3.2.2
   N6-(1,2-Dicarboxyethyl)-AMP <=> AMP + Fumarate  (cytosol)
   Genes: k141_524_63

23. Fumarate dependent DHORD, EC 1.3.98.1
   (S)-Dihydroorotate + Fumarate => Orotate + Succinate  (cytosol)
   Genes: k141_25_37

24. Pseudouridine kinase
   ATP + Pseudouridine => ADP + H+ + Pseudouridine 5 phosphate  (cytosol)
   Genes: k141_223_108

25. YUMP synthetase
   Alpha-D-Ribose 5-phosphate + Uracil <=> H2O + Pseudouridine 5 phosphate  (cytosol)
   Genes: k141_211_23 or k141_223_109 or k141_65_79 or (k141_223_90 and k141_422_12 and k141_487_2)

26. Adenylosuccinate synthase, EC 6.3.4.4
   L-Aspartate + GTP + IMP => N6-(1,2-Dicarboxyethyl)-AMP + GDP + 2 H+ + Phosphate  (cytosol)
   Genes: k141_486_42

27. Guanylate kinase  GMPdATP, EC 2.7.4.8
   DATP + GMP <=> DADP + GDP  (cytosol)
   Genes: k141_417_54

28. GMP reductase, EC 1.7.1.7
   GMP + 2 H+ + NADPH => IMP + NADP+ + Ammonium  (cytosol)
   Genes: k141_65_35

29. IMP dehydrogenase, EC 1.1.1.205
   H2O + IMP + NAD+ => H+ + NADH + Xanthosine 5'-phosphate  (cytosol)
   Genes: k141_285_28

30. GMP synthase, EC 6.3.5.2
   ATP + Ammonium + Xanthosine 5'-phosphate => AMP + GMP + 2 H+ + Diphosphate  (cytosol)
   Genes: k141_285_27

31. GMP synthase, EC 6.3.5.2
   ATP + L-Glutamine + H2O + Xanthosine 5'-phosphate => AMP + L-Glutamate + GMP + 2 H+ + Diphosphate  (cytosol)
   Genes: k141_285_27

Genes: k141_524_63, k141_486_42, k141_485_1, k141_352_32, k141_352_31, k141_312_87, k141_486_112, k141_65_104, k141_486_111, k141_492_2, k141_25_37, k141_223_127, k141_22_15, k141_352_93, k141_524_133, k141_152_113, k141_285_19, k141_485_2, k141_417_54, k141_98_43, k141_65_35, k141_285_27, k141_285_28, k141_326_34, k141_417_48, k141_285_18, k141_55_52, k141_285_78, k141_223_108, k141_211_23, k141_223_109, k141_65_79, k141_223_90, k141_422_12, k141_487_2